Pathway: Microbial metabolism in diverse environments - Azoarcus sp. DN11 (part 2 of 3)
KEGG pathway azd01120
Organism: Azoarcus sp. DN11 (Prokaryotes > Bacteria > Betaproteobacteria > Azoarcus)
The steps and any description are KEGG's general ones. This genome's genes are matched to them by orthology.

F420 biosynthesis, archaea (module M00378, partly present)
2) 5-Amino-5-(4-hydroxybenzyl)-6-(D-ribitylimino)-5,6-dihydrouracil <=> 7,8-Didemethyl-8-hydroxy-5-deazariboflavin. 5-Amino-5-(4-hydroxybenzyl)-6-(D-ribitylimino)-5,6-dihydrouracil + S-Adenosyl-L-methionine <=> 7,8-Didemethyl-8-hydroxy-5-deazariboflavin + Ammonia + L-Methionine + 5'-Deoxyadenosine (R12162, EC 4.3.1.32). Catalysed by FO synthase: fbiC.
3) New starting compound: (2S)-2-Phospholactate <=> (2S)-Lactyl-2-diphospho-5'-guanosine. (2S)-2-Phospholactate + GTP <=> (2S)-Lactyl-2-diphospho-5'-guanosine + Diphosphate (R09397, EC 2.7.7.68). Catalysed by 2-phospho-L-lactate/phosphoenolpyruvate guanylyltransferase: cofC (CDA09_09835).
4) (2S)-Lactyl-2-diphospho-5'-guanosine + 7,8-Didemethyl-8-hydroxy-5-deazariboflavin <=> Coenzyme F420-0. 7,8-Didemethyl-8-hydroxy-5-deazariboflavin + (2S)-Lactyl-2-diphospho-5'-guanosine <=> Coenzyme F420-0 + GMP (R09398, EC 2.7.8.28). Catalysed by LPPG:FO 2-phospho-L-lactate transferase: CDA09_09445.
5) Coenzyme F420-0 <=> Coenzyme F420-1. Coenzyme F420-0 + GTP + L-Glutamate <=> Coenzyme F420-1 + GDP + Orthophosphate (R09399, EC 6.3.2.31). Catalysed by coenzyme F420-0:L-glutamate ligase / coenzyme F420-1:gamma-L-glutamate ligase: cofE (CDA09_09450).
6) Coenzyme F420-1 <=> Coenzyme F420. Coenzyme F420-1 + GTP + L-Glutamate <=> Coenzyme F420 + GDP + Orthophosphate (R09400, EC 6.3.2.34). Catalysed by coenzyme F420-0:L-glutamate ligase / coenzyme F420-1:gamma-L-glutamate ligase: cofE.

Formaldehyde assimilation, serine pathway (module M00346, partly present)
1) Glycine <=> L-Serine. 5,10-Methylenetetrahydrofolate + Glycine + H2O <=> Tetrahydrofolate + L-Serine (R00945, EC 2.1.2.1). Catalysed by glycine hydroxymethyltransferase: glyA (CDA09_03185), glyA (CDA09_05320), glyA (CDA09_11215).
2) L-Serine <=> Hydroxypyruvate. Reaction R00588. No gene is listed for this step.
3) Hydroxypyruvate <=> D-Glycerate. Reaction R01388. No gene is listed for this step.
4) D-Glycerate <=> 2-Phospho-D-glycerate. D-Glycerate + ATP <=> 2-Phospho-D-glycerate + ADP (R08572, EC 2.7.1.165). Catalysed by glycerate 2-kinase: CDA09_06445.
5) 2-Phospho-D-glycerate <=> Phosphoenolpyruvate. 2-Phospho-D-glycerate <=> Phosphoenolpyruvate + H2O (R00658, EC 4.2.1.11). Catalysed by enolase 1/2/3: CDA09_12425.
6) Phosphoenolpyruvate <=> Oxaloacetate. Reaction R00345 (CDA09_04965), as in step 1 of module M00168.
7) Oxaloacetate <=> (S)-Malate. Reaction R00342 (CDA09_13230), as in step 2 of module M00168.
8) (S)-Malate <=> L-Malyl-CoA. Reaction R01256. No gene is listed for this step.
9) L-Malyl-CoA <=> Glyoxylate. Reaction R00473. No gene is listed for this step.
10) Glyoxylate <=> Glycine. Reaction R00588. No gene is listed for this step.

Methylcitrate cycle (module M00982, partly present)
1) Oxaloacetate + Propanoyl-CoA <=> 2-Methylcitrate. Reaction R00931. No gene is listed for this step.
2) 2-Methylcitrate <=> 2-Methyl-trans-aconitate. Reaction R11263. No gene is listed for this step.
3) 2-Methyl-trans-aconitate <=> (Z)-But-2-ene-1,2,3-tricarboxylate (R11264, EC 5.3.3.-). Catalysed by 2-methylaconitate isomerase: prpF (CDA09_09940).
4) (Z)-But-2-ene-1,2,3-tricarboxylate <=> (2S,3R)-3-Hydroxybutane-1,2,3-tricarboxylate. (2S,3R)-3-Hydroxybutane-1,2,3-tricarboxylate <=> (Z)-But-2-ene-1,2,3-tricarboxylate + H2O (R04425, EC 4.2.1.99). Catalysed by aconitate hydratase 2 / 2-methylisocitrate dehydratase: CDA09_15870; aconitate hydratase A / 2-methylisocitrate dehydratase: acnA.
5) (2S,3R)-3-Hydroxybutane-1,2,3-tricarboxylate <=> Succinate. (2S,3R)-3-Hydroxybutane-1,2,3-tricarboxylate <=> Pyruvate + Succinate (R00409, EC 4.1.3.30). Catalysed by isocitrate/methylisocitrate lyase: CDA09_03405.
6) Succinate <=> Fumarate. Reaction R02164 (sdhA, sdhB, sdhC, sdhD), as in step 6 of module M00173.
7) Fumarate <=> (S)-Malate. Reaction R01082 (CDA09_08925, fumC), as in step 5 of module M00173.
8) (S)-Malate <=> Oxaloacetate. Reaction R00342 (CDA09_13230), as in step 2 of module M00168.

Assimilatory sulfate reduction, sulfate => H2S (module M00176, partly present)
1) Sulfate <=> Adenylyl sulfate. ATP + Sulfate <=> Diphosphate + Adenylyl sulfate (R00529, EC 2.7.7.4). Catalysed by bifunctional enzyme CysN/CysC: CDA09_04915; sulfate adenylyltransferase subunit 1: CDA09_20625; sulfate adenylyltransferase subunit 2: CDA09_04920, CDA09_20620.
2) Adenylyl sulfate <=> 3'-Phosphoadenylyl sulfate. ATP + Adenylyl sulfate <=> ADP + 3'-Phosphoadenylyl sulfate (R00509, EC 2.7.1.25). Catalysed by bifunctional enzyme CysN/CysC: CDA09_04915.
3) 3'-Phosphoadenylyl sulfate <=> Sulfite. Thioredoxin + 3'-Phosphoadenylyl sulfate <=> Thioredoxin disulfide + Sulfite + Adenosine 3',5'-bisphosphate (R02021, EC 1.8.4.8). Catalysed by phosphoadenosine phosphosulfate reductase: CDA09_20615.
4) Sulfite <=> Hydrogen sulfide. Hydrogen sulfide + 3 NADP+ + 3 H2O <=> Sulfite + 3 NADPH + 3 H+ (R00858, EC 1.8.1.2). Catalysed by sulfite reductase (NADPH) hemoprotein beta-component: CDA09_20605.

Dimethylsulfoniopropionate (DMSP) degradation, demethylation pathway, DMSP => methanethiol (module M00990, partly present)
1) S,S-Dimethyl-beta-propiothetin <=> 3-(Methylthio)propanoate. Reaction R10333. No gene is listed for this step.
2) 3-(Methylthio)propanoate <=> 3-(Methylthio)propanoyl-CoA. ATP + 3-(Methylthio)propanoate + CoA <=> AMP + Diphosphate + 3-(Methylthio)propanoyl-CoA (R10820, EC 6.2.1.44). Catalysed by 3-(methylthio)propionyl---CoA ligase: CDA09_05895, CDA09_20785.
3) 3-(Methylthio)propanoyl-CoA <=> 3-(Methylthio)acryloyl-CoA. 3-(Methylthio)propanoyl-CoA + Acceptor <=> 3-(Methylthio)acryloyl-CoA + Reduced acceptor (R11130, EC 1.3.99.41). Catalysed by 3-(methylsulfanyl)propanoyl-CoA dehydrogenase: CDA09_12750, CDA09_14705.
4) 3-(Methylthio)acryloyl-CoA <=> Methanethiol + Acetaldehyde. 3-(Methylthio)acryloyl-CoA + 2 H2O <=> Acetaldehyde + Methanethiol + CoA + CO2 (R10936, EC 4.2.1.155). Catalysed by (methylthio)acryloyl-CoA hydratase: CDA09_14720.

Further reactions
Acetyl-CoA <=> Malonyl-CoA. ATP + Acetyl-CoA + HCO3- <=> ADP + Orthophosphate + Malonyl-CoA (R00742, EC 6.4.1.2). Catalysed by acetyl-CoA carboxylase, biotin carboxylase subunit: accC (CDA09_18295); acetyl-CoA carboxylase carboxyl transferase subunit alpha: CDA09_18050; acetyl-CoA carboxylase carboxyl transferase subunit beta: CDA09_16415; acetyl-CoA carboxylase biotin carboxyl carrier protein: accB (CDA09_18290).
3-Hydroxypropionyl-CoA <=> Propenoyl-CoA. 3-Hydroxypropionyl-CoA <=> Propenoyl-CoA + H2O (R03045, EC 4.2.1.17). Catalysed by enoyl-CoA hydratase: CDA09_04205, CDA09_09380, CDA09_11795; 3-hydroxyacyl-CoA dehydrogenase / enoyl-CoA hydratase / 3-hydroxybutyryl-CoA epimerase: CDA09_09520, CDA09_20530.
Propenoyl-CoA <=> Propanoyl-CoA. Propanoyl-CoA + NADP+ <=> Propenoyl-CoA + NADPH + H+ (R00919, EC 1.3.1.-). Catalysed by acrylyl-CoA reductase (NADPH): CDA09_02905.
Propanoyl-CoA <=> (S)-Methylmalonyl-CoA. ATP + Propanoyl-CoA + HCO3- <=> ADP + Orthophosphate + (S)-Methylmalonyl-CoA (R01859, EC 6.4.1.3). Catalysed by propionyl-CoA carboxylase alpha subunit: accC (CDA09_19905); propionyl-CoA carboxylase beta subunit: CDA09_19910.
(R)-Methylmalonyl-CoA <=> Succinyl-CoA (R00833, EC 5.4.99.2). Catalysed by methylmalonyl-CoA mutase: CDA09_19920.
Acetoacetyl-CoA <=> (R)-3-Hydroxybutanoyl-CoA. (R)-3-Hydroxybutanoyl-CoA + NADP+ <=> Acetoacetyl-CoA + NADPH + H+ (R01977, EC 1.1.1.36). Catalysed by acetoacetyl-CoA reductase: CDA09_16575, CDA09_16580.
(R)-3-Hydroxybutanoyl-CoA <=> Crotonoyl-CoA. (R)-3-Hydroxybutanoyl-CoA <=> Crotonoyl-CoA + H2O (R03027, EC 4.2.1.55). Catalysed by 3-hydroxybutyryl-CoA dehydratase: CDA09_03280.
Oxaloacetate + Acetyl-CoA <=> Citrate. Citrate + CoA <=> Acetyl-CoA + H2O + Oxaloacetate (R00351, EC 2.3.3.1). Catalysed by citrate synthase: gltA (CDA09_13195).
Isocitrate <=> Oxalosuccinate. Isocitrate + NADP+ <=> Oxalosuccinate + NADPH + H+ (R01899, EC 1.1.1.42). Catalysed by isocitrate dehydrogenase: CDA09_03485, CDA09_03490.
Oxalosuccinate <=> 2-Oxoglutarate. Oxalosuccinate <=> 2-Oxoglutarate + CO2 (R00268, EC 1.1.1.42). Catalysed by isocitrate dehydrogenase: CDA09_03485, CDA09_03490.
2-Oxoglutarate <=> L-Glutamate. L-Glutamate + NADP+ + H2O <=> 2-Oxoglutarate + Ammonia + NADPH + H+ (R00248, EC 1.4.1.13, 1.4.1.4). Catalysed by glutamate dehydrogenase (NADP+): CDA09_19785; glutamate synthase (NADPH) large chain: CDA09_20310; glutamate synthase (NADPH) small chain: gltD (CDA09_20305).
L-2-Aminoadipate 6-semialdehyde <=> L-2-Aminoadipate (R13037). Catalysed by L-aminoadipate-semialdehyde dehydrogenase: CDA09_12345.
trans-Cinnamate <=> cis-3-(3-Carboxyethenyl)-3,5-cyclohexadiene-1,2-diol. trans-Cinnamate + Oxygen + NADH + H+ <=> cis-3-(3-Carboxyethenyl)-3,5-cyclohexadiene-1,2-diol + NAD+ (R06783, EC 1.14.12.19). Catalysed by 3-phenylpropionate/trans-cinnamate dioxygenase ferredoxin reductase component: CDA09_13635; 3-phenylpropionate/trans-cinnamate dioxygenase ferredoxin component: CDA09_14785.
trans-3-Hydroxycinnamate <=> trans-2,3-Dihydroxycinnamate. trans-3-Hydroxycinnamate + Oxygen + NADH + H+ <=> trans-2,3-Dihydroxycinnamate + H2O + NAD+ (R06787, EC 1.14.13.127). Catalysed by 3-(3-hydroxy-phenyl)propionate hydroxylase: CDA09_08820, CDA09_21010.
CO2 <=> Formylmethanofuran. Formylmethanofuran + 2 Oxidized ferredoxin + H2O <=> Methanofuran + 2 Reduced ferredoxin + CO2 + 2 H+ (R03015, EC 1.2.7.12). Catalysed by formylmethanofuran dehydrogenase subunit A: CDA09_11520; formylmethanofuran dehydrogenase subunit B: CDA09_11515; formylmethanofuran dehydrogenase subunit C: CDA09_11530.
5-Formyl-5,6,7,8-tetrahydromethanopterin <=> 5,10-Methenyltetrahydromethanopterin. 5,10-Methenyltetrahydromethanopterin + H2O <=> 5-Formyl-5,6,7,8-tetrahydromethanopterin + H+ (R03464, EC 3.5.4.27). Catalysed by methenyltetrahydromethanopterin cyclohydrolase: CDA09_11315.
Acetate <=> Acetyl-CoA. ATP + Acetate + CoA <=> AMP + Diphosphate + Acetyl-CoA (R00235, EC 6.2.1.1). Catalysed by acetyl-CoA synthetase: CDA09_04585, acs (CDA09_08930), CDA09_19330.
CO2 <=> CO. CO + H2O + 2 Oxidized ferredoxin <=> CO2 + 2 Reduced ferredoxin + 2 H+ (R07157, EC 1.2.7.4). Catalysed by anaerobic carbon-monoxide dehydrogenase iron sulfur subunit: CDA09_08010.
10-Formyltetrahydrofolate <=> 5,10-Methenyltetrahydrofolate. 5,10-Methenyltetrahydrofolate + H2O <=> 10-Formyltetrahydrofolate + H+ (R01655, EC 3.5.4.9). Catalysed by methylenetetrahydrofolate dehydrogenase (NADP+) / methenyltetrahydrofolate cyclohydrolase: CDA09_06945, CDA09_11100.
5,10-Methenyltetrahydrofolate <=> 5,10-Methylenetetrahydrofolate. 5,10-Methylenetetrahydrofolate + NADP+ <=> 5,10-Methenyltetrahydrofolate + NADPH (R01220, EC 1.5.1.5). Catalysed by methylenetetrahydrofolate dehydrogenase (NADP+) / methenyltetrahydrofolate cyclohydrolase: CDA09_06945, CDA09_11100.
5,10-Methylenetetrahydrofolate <=> 5-Methyltetrahydrofolate. 5-Methyltetrahydrofolate + NAD+ <=> 5,10-Methylenetetrahydrofolate + NADH + H+ (R07168, EC 1.5.1.54). Catalysed by methylenetetrahydrofolate reductase (NADH): metF (CDA09_02375), CDA09_11130.
Maleamate <=> Maleic acid. Maleic acid + Ammonia <=> Maleamate + H2O (R03540, EC 3.5.1.107). Catalysed by maleamate amidohydrolase: CDA09_08595, CDA09_08620.
Maleic acid <=> Fumarate (R01087, EC 5.2.1.1). Catalysed by maleate isomerase: CDA09_08670.
(2R)-O-Phospho-3-sulfolactate <=> (2R)-3-Sulfolactate. (2R)-O-Phospho-3-sulfolactate + H2O <=> (2R)-3-Sulfolactate + Orthophosphate (R05789, EC 3.1.3.71). Catalysed by 2-phosphosulfolactate phosphatase: CDA09_11720.
(2R)-3-Sulfolactate <=> 3-Sulfopyruvate. (2R)-3-Sulfolactate + NAD+ <=> 3-Sulfopyruvate + NADH + H+ (R07136, EC 1.1.1.37). Catalysed by malate dehydrogenase: CDA09_13230.
D-Glyceraldehyde <=> D-Glycerate. D-Glyceraldehyde + H2O + Oxidized ferredoxin <=> D-Glycerate + H+ + Reduced ferredoxin (R08571, EC 1.2.7.5). Catalysed by aldehyde:ferredoxin oxidoreductase: CDA09_08015, CDA09_15680.
L-Aspartate <=> 4-Phospho-L-aspartate. ATP + L-Aspartate <=> ADP + 4-Phospho-L-aspartate (R00480, EC 2.7.2.4). Catalysed by aspartate kinase: CDA09_17190.
4-Phospho-L-aspartate <=> L-Aspartate 4-semialdehyde. L-Aspartate 4-semialdehyde + Orthophosphate + NADP+ <=> 4-Phospho-L-aspartate + NADPH + H+ (R02291, EC 1.2.1.11). Catalysed by aspartate-semialdehyde dehydrogenase: asd (CDA09_16450).
Trimethylamine <=> 2-(Methylthio)ethanesulfonate. Trimethylamine + Coenzyme M <=> 2-(Methylthio)ethanesulfonate + Dimethylamine (R09124, EC 2.1.1.250). Catalysed by trimethylamine---corrinoid protein Co-methyltransferase: CDA09_10875, CDA09_11025.
3-Oxopropanoate <=> Acetyl-CoA. 3-Oxopropanoate + CoA + NAD+ <=> Acetyl-CoA + CO2 + NADH + H+ (R00705, EC 1.2.1.18, 1.2.1.27). Catalysed by malonate-semialdehyde dehydrogenase (acetylating) / methylmalonate-semialdehyde dehydrogenase: mmsA (CDA09_01770).
3-Oxopropanoate <=> Acetyl-CoA. 3-Oxopropanoate + CoA + NADP+ <=> Acetyl-CoA + CO2 + NADPH + H+ (R00706, EC 1.2.1.18). Catalysed by malonate-semialdehyde dehydrogenase (acetylating) / methylmalonate-semialdehyde dehydrogenase: mmsA.
D-Fructose 6-phosphate <=> D-Fructose 1,6-bisphosphate. ATP + D-Fructose 6-phosphate <=> ADP + D-Fructose 1,6-bisphosphate (R00756, EC 2.7.1.11). Catalysed by ATP-dependent phosphofructokinase / diphosphate-dependent phosphofructokinase: CDA09_05970.
(S)-Malate <=> Pyruvate + CO2. (S)-Malate + NADP+ <=> Pyruvate + CO2 + NADPH + H+ (R00216, EC 1.1.1.40). Catalysed by malate dehydrogenase (oxaloacetate-decarboxylating)(NADP+): CDA09_02735, CDA09_03760.
Toluene <=> Benzyl alcohol. Benzyl alcohol + 2 Oxidized ferredoxin + H2O <=> Toluene + Oxygen + 2 Reduced ferredoxin + 2 H+ (R02550, EC 1.14.13.-). Catalysed by toluene monooxygenase system protein A: CDA09_10195; toluene monooxygenase system protein B: CDA09_10200; toluene monooxygenase system ferredoxin subunit: CDA09_10205; toluene monooxygenase system protein D: CDA09_10210; toluene monooxygenase system protein E: CDA09_10215; toluene monooxygenase electron transfer component: CDA09_10220.
Nitrate <=> Nitrite. Nitrate + Hydroquinone <=> Nitrite + Quinone + H2O (R09497, EC 1.7.5.1). Catalysed by nitrate reductase / nitrite oxidoreductase, alpha subunit: CDA09_07275; nitrate reductase / nitrite oxidoreductase, beta subunit: narH; nitrate reductase gamma subunit: narI.
Thiosulfate <=> Tetrathionate. 2 Thiosulfate + 2 Ferricytochrome c <=> Tetrathionate + 2 Ferrocytochrome c (R00029, EC 1.8.2.2). Catalysed by thiosulfate dehydrogenase: CDA09_22315.
Thiosulfate <=> Sulfate. Thiosulfate + 5 H2O + 8 Ferricytochrome c <=> 2 Sulfate + 8 Ferrocytochrome c + 10 H+ (R10151). Catalysed by sulfur-oxidizing protein SoxY: soxY (CDA09_03470), CDA09_07840, CDA09_11495; sulfur-oxidizing protein SoxZ: soxZ (CDA09_03475).
Hydrogen sulfide <=> Sulfur. Hydrogen sulfide + 2 Ferricytochrome c <=> Sulfur + 2 Ferrocytochrome c + 2 H+ (R09499, EC 1.8.2.3). Catalysed by sulfide dehydrogenase [flavocytochrome c] flavoprotein chain: CDA09_03460; cytochrome subunit of sulfide dehydrogenase: CDA09_01115, CDA09_03465.
Acetaldehyde <=> Acetate. Acetaldehyde + NAD+ + H2O <=> Acetate + NADH + H+ (R00710, EC 1.2.1.3). Catalysed by aldehyde dehydrogenase (NAD+): CDA09_06605, CDA09_09115.
Acetaldehyde <=> Acetate. Acetaldehyde + NADP+ + H2O <=> Acetate + NADPH + H+ (R00711, EC 1.2.1.-). Catalysed by aldehyde dehydrogenase: CDA09_07940.
Acetylene <=> Ethylene. Acetylene + Reduced ferredoxin + 2 H+ + ATP + H2O <=> Ethylene + Oxidized ferredoxin + ADP + Orthophosphate (R05496, EC 1.18.6.1). Catalysed by nitrogenase molybdenum-iron protein alpha chain: nifD (CDA09_08380); nitrogenase iron protein NifH: nifH (CDA09_08375); nitrogenase molybdenum-iron protein beta chain: nifK (CDA09_08385).
Glycolaldehyde <=> Glycolate. Glycolaldehyde + NAD+ + H2O <=> Glycolate + NADH + H+ (R01333, EC 1.2.1.21). Catalysed by lactaldehyde dehydrogenase / glycolaldehyde dehydrogenase: CDA09_04770.
Glycolate <=> Glyoxylate. Glycolate + Oxygen <=> Glyoxylate + Hydrogen peroxide (R00475, EC 1.1.3.15). Catalysed by glycolate dehydrogenase FAD-linked subunit: CDA09_03000; glycolate dehydrogenase FAD-binding subunit: CDA09_03005; glycolate dehydrogenase iron-sulfur subunit: CDA09_03010.
Glycolate <=> Glyoxylate. Glycolate + Acceptor <=> Glyoxylate + Reduced acceptor (R00476, EC 1.1.99.14). Catalysed by glycolate dehydrogenase FAD-linked subunit: CDA09_03000; glycolate dehydrogenase FAD-binding subunit: CDA09_03005; glycolate dehydrogenase iron-sulfur subunit: CDA09_03010.
Succinate <=> Succinyl-CoA. Succinyl-CoA + Acetate <=> Acetyl-CoA + Succinate (R10343, EC 2.8.3.18). Catalysed by succinyl-CoA:acetate CoA-transferase: CDA09_20195.
Fumarate + Acetoacetate <=> 4-Fumarylacetoacetate. Acetoacetate + Fumarate <=> 4-Fumarylacetoacetate + H2O (R01364, EC 3.7.1.2). Catalysed by fumarylacetoacetase: fahA (CDA09_10960); fumarylacetoacetate (FAA) hydrolase: CDA09_08835.
(S)-Malate <=> Glyoxylate. (S)-Malate + CoA <=> Acetyl-CoA + H2O + Glyoxylate (R00472, EC 2.3.3.9). Catalysed by malate synthase: CDA09_03535.
Pyruvate <=> Phosphoenolpyruvate. ATP + Pyruvate <=> ADP + Phosphoenolpyruvate (R00200, EC 2.7.1.40). Catalysed by pyruvate kinase: pyk (CDA09_05140), pyk (CDA09_06435).
Phosphoenolpyruvate <=> Enolpyruvoyl-2-diphospho-5'-guanosine. Phosphoenolpyruvate + GTP <=> Enolpyruvoyl-2-diphospho-5'-guanosine + Diphosphate (R12646, EC 2.7.7.105). Catalysed by 2-phospho-L-lactate/phosphoenolpyruvate guanylyltransferase: cofC.
Enolpyruvoyl-2-diphospho-5'-guanosine + 7,8-Didemethyl-8-hydroxy-5-deazariboflavin <=> Dehydro coenzyme F420-0. Enolpyruvoyl-2-diphospho-5'-guanosine + 7,8-Didemethyl-8-hydroxy-5-deazariboflavin <=> GMP + Dehydro coenzyme F420-0 (R12648, EC 2.7.8.28). Catalysed by LPPG:FO 2-phospho-L-lactate transferase: CDA09_09445.
Pyruvate <=> Acetyl-CoA. Pyruvate + CoA + NAD+ <=> Acetyl-CoA + CO2 + NADH + H+ (R00209, EC 1.2.1.104). Catalysed by pyruvate dehydrogenase E1 component: aceE (CDA09_06910); dihydrolipoyl dehydrogenase: lpdA (CDA09_06900), lpdA (CDA09_13180); pyruvate dehydrogenase E2 component (dihydrolipoyllysine-residue acetyltransferase): aceF (CDA09_06905), CDA09_18560.
Succinate semialdehyde <=> Succinate. Succinate semialdehyde + NAD+ + H2O <=> Succinate + NADH + H+ (R00713, EC 1.2.1.16). Catalysed by succinate-semialdehyde dehydrogenase / glutarate-semialdehyde dehydrogenase: gabD.
Succinate semialdehyde <=> Succinate. Succinate semialdehyde + NADP+ + H2O <=> Succinate + NADPH + H+ (R00714, EC 1.2.1.16, 1.2.1.79). Catalysed by succinate-semialdehyde dehydrogenase / glutarate-semialdehyde dehydrogenase: gabD.
(S)-3-Hydroxybutanoyl-CoA <=> Acetoacetyl-CoA. (S)-3-Hydroxybutanoyl-CoA + NADP+ <=> Acetoacetyl-CoA + NADPH + H+ (R01976, EC 1.1.1.157). Catalysed by 3-hydroxybutyryl-CoA dehydrogenase: paaC, CDA09_11800, CDA09_13605, CDA09_16520, CDA09_16965, CDA09_21790.
Adipyl-CoA <=> 5-Carboxy-2-pentenoyl-CoA. Adipyl-CoA + FAD <=> 5-Carboxy-2-pentenoyl-CoA + FADH2 (R06943, EC 1.3.99.-). Catalysed by acyl-CoA dehydrogenase: CDA09_11780.
L-Glutamate <=> L-Glutamine. 2 L-Glutamate + NADP+ <=> L-Glutamine + 2-Oxoglutarate + NADPH + H+ (R00114, EC 1.4.1.13). Catalysed by glutamate synthase (NADPH) large chain: CDA09_20310; glutamate synthase (NADPH) small chain: gltD.
L-Glutamate <=> 2-Oxoglutarate. L-Glutamate + NAD+ + H2O <=> 2-Oxoglutarate + Ammonia + NADH + H+ (R00243, EC 1.4.1.2). Catalysed by glutamate dehydrogenase: CDA09_02175.
2-Oxoglutarate <=> Succinyl-CoA. 2-Oxoglutarate + CoA + NAD+ <=> Succinyl-CoA + CO2 + NADH + H+ (R08549, EC 1.2.1.105). Catalysed by 2-oxoglutarate dehydrogenase E1 component: CDA09_13190; dihydrolipoyl dehydrogenase: lpdA; 2-oxoglutarate dehydrogenase E2 component (dihydrolipoamide succinyltransferase): CDA09_13185.
4-Aminobutanoate <=> Succinate semialdehyde. 4-Aminobutanoate + 2-Oxoglutarate <=> Succinate semialdehyde + L-Glutamate (R01648, EC 2.6.1.19). Catalysed by 4-aminobutyrate aminotransferase / (S)-3-amino-2-methylpropionate transaminase / 5-aminovalerate transaminase: CDA09_10810.
L-Glutamate <=> L-Glutamyl-tRNA(Glu). tRNA(Glu) + L-Glutamate + ATP <=> L-Glutamyl-tRNA(Glu) + Diphosphate + AMP (R05578, EC 6.1.1.17). Catalysed by glutamyl-tRNA synthetase: CDA09_12175.
L-Glutamyl-tRNA(Glu) <=> (S)-4-Amino-5-oxopentanoate. L-Glutamyl-tRNA(Glu) + NADPH + H+ <=> (S)-4-Amino-5-oxopentanoate + tRNA(Glu) + NADP+ (R04109, EC 1.2.1.70). Catalysed by glutamyl-tRNA reductase: CDA09_04930.
(S)-4-Amino-5-oxopentanoate <=> 5-Aminolevulinate. 5-Aminolevulinate <=> (S)-4-Amino-5-oxopentanoate (R02272, EC 5.4.3.8). Catalysed by glutamate-1-semialdehyde 2,1-aminomutase: hemL (CDA09_18685).
5-Aminolevulinate <=> Porphobilinogen. 2 5-Aminolevulinate <=> Porphobilinogen + 2 H2O (R00036, EC 4.2.1.24). Catalysed by porphobilinogen synthase: CDA09_05230.
Porphobilinogen <=> Hydroxymethylbilane. 4 Porphobilinogen + H2O <=> Hydroxymethylbilane + 4 Ammonia (R00084, EC 2.5.1.61). Catalysed by hydroxymethylbilane synthase: CDA09_04970.
Hydroxymethylbilane <=> Uroporphyrinogen III. Hydroxymethylbilane <=> Uroporphyrinogen III + H2O (R03165, EC 4.2.1.75). Catalysed by uroporphyrinogen-III synthase: CDA09_04975.
Uroporphyrinogen III <=> Precorrin 2. 2 S-Adenosyl-L-methionine + Uroporphyrinogen III <=> 2 S-Adenosyl-L-homocysteine + Precorrin 2 (R03194, EC 2.1.1.107). Catalysed by uroporphyrin-III C-methyltransferase: cobA (CDA09_02650), cobA (CDA09_17515); uroporphyrin-III C-methyltransferase: CDA09_04980.
Isocitrate <=> Glyoxylate. Isocitrate <=> Succinate + Glyoxylate (R00479, EC 4.1.3.1). Catalysed by isocitrate/methylisocitrate lyase: CDA09_03405.
D-Fructose 6-phosphate <=> D-Fructose 1,6-bisphosphate. Diphosphate + D-Fructose 6-phosphate <=> Orthophosphate + D-Fructose 1,6-bisphosphate (R00764, EC 2.7.1.90). Catalysed by ATP-dependent phosphofructokinase / diphosphate-dependent phosphofructokinase: CDA09_05970.
D-Ribose 5-phosphate <=> 5-Phospho-alpha-D-ribose 1-diphosphate. ATP + D-Ribose 5-phosphate <=> AMP + 5-Phospho-alpha-D-ribose 1-diphosphate (R01049, EC 2.7.6.1). Catalysed by ribose-phosphate pyrophosphokinase: CDA09_04025, CDA09_21145.
D-Lysine <=> 6-Amino-2-oxohexanoate. D-Lysine + 2-Oxo acid <=> 6-Amino-2-oxohexanoate + D-Amino acid (R02851, EC 2.6.1.21). Catalysed by D-alanine transaminase: CDA09_00605.
L-Serine <=> O-Acetyl-L-serine. L-Serine + Acetyl-CoA <=> O-Acetyl-L-serine + CoA (R00586, EC 2.3.1.30). Catalysed by serine O-acetyltransferase: cysE (CDA09_14980).
Hydrogen sulfide + O-Acetyl-L-serine <=> Acetate + L-Cysteine. O-Acetyl-L-serine + Hydrogen sulfide <=> L-Cysteine + Acetate (R00897, EC 2.5.1.47). Catalysed by cysteine synthase: cysK (CDA09_05760).
L-Serine <=> 5,10-Methylenetetrahydromethanopterin. L-Serine + 5,6,7,8-Tetrahydromethanopterin <=> 5,10-Methylenetetrahydromethanopterin + Glycine + H2O (R09099, EC 2.1.2.1). Catalysed by glycine hydroxymethyltransferase: glyA.
5,10-Methylenetetrahydromethanopterin <=> 5,10-Methenyltetrahydromethanopterin. 5,10-Methylenetetrahydromethanopterin + NADP+ <=> 5,10-Methenyltetrahydromethanopterin + NADPH (R08059, EC 1.5.1.-). Catalysed by methylene-tetrahydromethanopterin dehydrogenase: CDA09_11305.
2-Phospho-D-glycerate <=> 3-Phospho-D-glycerate (R01518, EC 5.4.2.11, 5.4.2.12). Catalysed by 2,3-bisphosphoglycerate-dependent phosphoglycerate mutase: gpmA (CDA09_05290); 2,3-bisphosphoglycerate-independent phosphoglycerate mutase: CDA09_22475; 2,3-bisphosphoglycerate-dependent phosphoglycerate mutase: CDA09_05325.
alpha-D-Glucose 6-phosphate <=> beta-D-Fructose 6-phosphate (R02740, EC 5.3.1.9). Catalysed by glucose-6-phosphate isomerase: CDA09_08715.
4-Maleylacetoacetate <=> 4-Fumarylacetoacetate (R03181, EC 5.2.1.2). Catalysed by maleylacetoacetate isomerase: maiA (CDA09_10955).
2,5-Dihydroxybenzoate <=> Maleylpyruvate. 2,5-Dihydroxybenzoate + Oxygen <=> Maleylpyruvate (R02656, EC 1.13.11.4). Catalysed by gentisate 1,2-dioxygenase: CDA09_08470.
Maleylpyruvate <=> 3-Fumarylpyruvate (R03868, EC 5.2.1.4). Catalysed by maleylpyruvate isomerase: maiA (CDA09_08485).
3-Fumarylpyruvate <=> Fumarate + Pyruvate. 3-Fumarylpyruvate + H2O <=> Fumarate + Pyruvate (R01085, EC 3.7.1.20). Catalysed by fumarylpyruvate hydrolase: CDA09_08475, CDA09_18930.
4-Hydroxybenzoate <=> Phenol. 4-Hydroxybenzoate <=> Phenol + CO2 (R01238, EC 4.1.1.61). Catalysed by flavin prenyltransferase: CDA09_14625, CDA09_22240.
Phenol <=> Phenolic phosphate. Phenol + ATP + H2O <=> Phenolic phosphate + AMP + Orthophosphate (R05625, EC 2.7.1.238). Catalysed by phenol phosphorylase subunit alpha: CDA09_14585; phenol phosphorylase subunit beta: CDA09_14590; phenol phosphorylase subunit delta gamma: CDA09_14595.
Phenolic phosphate <=> 4-Hydroxybenzoate. Phenolic phosphate + CO2 + H2O <=> 4-Hydroxybenzoate + Orthophosphate (R05603, EC 4.1.1.123). Catalysed by phenyl-phosphate phosphatase/carboxylase subunit alpha: ppcA (CDA09_14610); phenyl-phosphate phosphatase/carboxylase subunit beta: ppcB (CDA09_14600); phenyl-phosphate phosphatase/carboxylase subunit gamma: ppcG (CDA09_14615); phenyl-phosphate phosphatase/carboxylase subunit delta: ppcD (CDA09_14605).
Formate <=> CO2. Formate + NAD+ <=> H+ + CO2 + NADH (R00519, EC 1.17.1.9). Catalysed by formate dehydrogenase major subunit: CDA09_00345, CDA09_22460; formate dehydrogenase iron-sulfur subunit: CDA09_00350; formate dehydrogenase subunit gamma: CDA09_00360; formate dehydrogenase beta subunit: CDA09_22465.
4-Hydroxybenzoate <=> 4-Hydroxybenzoyl-CoA. ATP + 4-Hydroxybenzoate + CoA <=> AMP + Diphosphate + 4-Hydroxybenzoyl-CoA (R01300, EC 6.2.1.27). Catalysed by 3-hydroxybenzoate/4-hydroxybenzoate---CoA ligase: CDA09_22605.
4-Hydroxybenzoyl-CoA <=> Benzoyl-CoA. 4-Hydroxybenzoyl-CoA + Reduced ferredoxin <=> Benzoyl-CoA + Oxidized ferredoxin + H2O (R05316, EC 1.1.7.1). Catalysed by 4-hydroxybenzoyl-CoA reductase subunit gamma: hcrC (CDA09_02115); 4-hydroxybenzoyl-CoA reductase subunit alpha: hcrA (CDA09_02110); 4-hydroxybenzoyl-CoA reductase subunit beta: hcrB (CDA09_02105).
Benzoyl-CoA <=> 2,3-Epoxy-2,3-dihydrobenzoyl-CoA. Benzoyl-CoA + NADPH + H+ + Oxygen <=> 2,3-Epoxy-2,3-dihydrobenzoyl-CoA + NADP+ + H2O (R09555, EC 1.14.13.208). Catalysed by benzoyl-CoA 2,3-epoxidase subunit A: boxA (CDA09_22745); benzoyl-CoA 2,3-epoxidase subunit B: boxB (CDA09_22740).
4-Hydroxybenzoate <=> 4-Hydroxybenzoyl-CoA. 4-Hydroxybenzoyl-CoA + H2O <=> 4-Hydroxybenzoate + CoA (R01301, EC 3.1.2.23). Catalysed by 4-hydroxybenzoyl-CoA thioesterase: CDA09_22680.
Benzoate <=> Benzoyl-CoA. ATP + Benzoate + CoA <=> AMP + Diphosphate + Benzoyl-CoA (R01422, EC 6.2.1.25). Catalysed by benzoate-CoA ligase: CDA09_12090, CDA09_22715.
3-Hydroxybenzoate <=> 2,5-Dihydroxybenzoate. 3-Hydroxybenzoate + Oxygen + NADH + H+ <=> 2,5-Dihydroxybenzoate + NAD+ + H2O (R02589, EC 1.14.13.24). Catalysed by 3-hydroxybenzoate 6-monooxygenase: CDA09_08480.
2,3-Dihydroxytoluene <=> 2-Hydroxy-6-keto-2,4-heptadienoate. 2,3-Dihydroxytoluene + Oxygen <=> 2-Hydroxy-6-keto-2,4-heptadienoate (R04089, EC 1.13.11.2). Catalysed by catechol 2,3-dioxygenase: CDA09_10280, CDA09_10400.
Formylmethanofuran <=> Formate. Formylmethanofuran + H2O <=> Formate + Methanofuran (R08060, EC 1.2.7.12). Catalysed by formylmethanofuran dehydrogenase subunit A: CDA09_11520; formylmethanofuran dehydrogenase subunit B: CDA09_11515; formylmethanofuran dehydrogenase subunit C: CDA09_11530.
Methylamine <=> Formaldehyde. Methylamine + H2O + 2 Amicyanin <=> Formaldehyde + Ammonia + 2 Reduced amicyanin + 2 H+ (R00606, EC 1.4.9.1). Catalysed by quinohemoprotein amine dehydrogenase: peaA (CDA09_16050).
S-(Hydroxymethyl)glutathione <=> S-Formylglutathione. S-(Hydroxymethyl)glutathione + NAD+ <=> S-Formylglutathione + NADH + H+ (R06983, EC 1.1.1.284). Catalysed by S-(hydroxymethyl)glutathione dehydrogenase / alcohol dehydrogenase: CDA09_09120.
Formaldehyde <=> 5,10-Methylenetetrahydromethanopterin. 5,6,7,8-Tetrahydromethanopterin + Formaldehyde <=> 5,10-Methylenetetrahydromethanopterin + H2O (R08058, EC 4.2.1.147). Catalysed by 5,6,7,8-tetrahydromethanopterin hydro-lyase: fae (CDA09_11330), fae (CDA09_11535).
